Reactions with no subsystem in Gardnerella vaginalis
Subsystem of 2702.498 (emmamglass/bacterialvaginosis_interactions), a genome-scale metabolic model of Gardnerella vaginalis. It holds 93 reactions and 37 genes.
Gene identifiers with a prefix, such as mbu:Mbur_1899, appear to be sequence matches in KEGG and can belong to other species.

reaction | equation | compartment | EC | gene rule | PMID
Pled | 2 GTP <=> 2 PPi + cdiGMP + 2 H+ | cytosol | 2.7.7.65 | mbu:Mbur_1899 or cpaf:C6V80_04745 or scl:sce8626 or pcay:FRD00_28285 or gba:J421_2715 | -
ATP:adenylylsulfate 3'-phosphotransferase | Adenylylselenate + ATP <=> 3'-Phosphoadenylylselenate + ADP + H+ | cytosol | 2.7.1.25 | pmob:HG718_01310 or rpd:RPD_1153 or abq:ABAZ39_06030 or rpe:RPE_1761 or gak:X907_0578 | -
rxn11637 | NADPH + 3'-Phosphoadenylylselenate <=> NADP + Adenosine 3-5-bisphosphate + H+ + Selenite | cytosol | - | - | -
3'(2'),5'-BISPHOSPHATE-NUCLEOTIDASE-RXN | Adenosine 3-5-bisphosphate + H2O => Phosphate + AMP | cytosol | 3.1.3.7 | kst:KSMBR1_2007 or gva:HMPREF0424_0442 or dal:Dalk_2742 | -
Hydrogen selenide:NADP+ oxidoreductase | 3 H2O + 3 NADPH + Selenide <=> 3 NADP + 10 H+ + Selenite | cytosol | 1.8.1.2 | - | -
Hydrogen-sulfide:ferredoxin oxidoreductase | 3 H2O + Selenide + 6 Oxidizedferredoxin <=> 7 H+ + Selenite + 6 Reducedferredoxin | cytosol | 1.8.7.1 | - | -
ATP:N-acetyl-D-glucosamine 1-phosphotransferase | N-Acetyl-beta-D-glucosamine + ATP <=> 2-acetamido-2-deoxy-1-O-phosphonato-alpha-D-glucopyranose + ADP + H+ | cytosol | 2.7.1.162 | mro:MROS_1678 | -
N-Acetylmuramoyl-Ala amidohydrolase | N-Acetylmuramoyl-Ala + H2O <=> N-Acetyl-D-muramoate + L-Alanine | cytosol | 3.5.1.28 | lagl:BEN83_03485 or cth:Cthe_0605 or aur:HMPREF9243_1865 | -
aminopeptidase (ala-his) | L-ala-L-his + H2O <=> L-Histidine + L-Alanine | cytosol | - | - | -
Protein biosynthesis | 0.5 L-Alanine + 0.25 L-Arginine + 0.5 L-Asparagine + 0.5 L-Aspartate + 0.05 L-Cysteine + 0.25 L-Glutamine + 0.5 L-Glutamate + 0.5 Glycine + 0.05 L-Histidine + 0.5 L-Isoleucine + 0.5 L-Leucine + 0.5 L-Lysine + 0.25 L-Methionine + 0.5 L-Phenylalanine + 0.25 L-Proline + 0.5 L-Serine + 0.5 L-Threonine + 0.05 L-Tryptophan + 0.25 L-Tyrosine + 0.5 L-Valine + H2O + 20 ATP => Protein biosynthesis + 20 ADP + 20 Phosphate | cytosol | - | - | -
Biomass Reaction | 0.4 Protein biosynthesis + 0.15 RNA transcription + 0.05 DNA replication + 0.05 Lipid + 0.2 Cell Wall polymer + 0.2 Cofactor Pool + 20 H2O + 20 ATP => Biomass + 20 ADP + 20 Phosphate | cytosol | - | - | -
aminopeptidase (ala-gln) | L-ala-L-gln + H2O <=> L-Alanine + L-Glutamine | cytosol | - | - | -
aminopeptidase (met-ala) | L-met-L-ala + H2O <=> L-Alanine + L-Methionine | cytosol | - | - | -
aminopeptidase (ala-leu) | L-ala-L-leu + H2O <=> L-Alanine + L-Leucine | cytosol | - | - | -
para-aminobenzoate synthetase component II | L-Glutamine + Chorismate => ABEE + Pyruvate + L-Glutamate + H+ | cytosol | - | - | -
(S)-2-Acetolactate pyruvate-lyase (carboxylating) | 2-Hydroxyethyl-ThPP + Pyruvate <=> (2S)-2-hydroxy-2-methyl-3-oxobutanoate + TPP | cytosol | 2.2.1.6 | gva:HMPREF0424_1043 | -
(S)-2-Aceto-2-hydroxybutanoate pyruvate-lyase (carboxylating) | 2-Oxobutyrate + 2-Hydroxyethyl-ThPP <=> 2-Aceto-2-hydroxybutanoate + TPP | cytosol | 2.2.1.6 | gva:HMPREF0424_1043 | -
2-Acetolactate pyruvate-lyase (carboxylating) | Pyruvate + 2-Hydroxyethyl-ThPP <=> TPP + ALCTT | cytosol | 2.2.1.6 | gva:HMPREF0424_1043 | -
Pyruvate Oxidase (2) | H2O + 1.5 O2 + Phosphate + Pyruvate + H+ <=> CO2 + 2 H2O2 + Acetylphosphate | cytosol | - | - | -
Cofactor Pool | 0.005 Mn2+ + 0.005 Na+ + 0.005 K+ + 0.005 BIOT + 0.005 PAN + 0.005 Pyridoxol + 0.005 Folate + 0.005 Nicotinamide + 0.005 ABEE + 0.005 Riboflavin + 0.005 Thiamin + 0.005 Co2+ + 0.005 Mg + 0.005 Ca2+ + 0.005 Fe2+ + 0.005 Cl- + 0.005 Acetyl-CoA + 0.0005 CoA + 0.0005 FAD + 0.005 NAD + 0.005 NADH + 0.005 NADP + 0.005 NADPH + 0.005 ATP + 0.005 ADP + 0.5 Phosphate + 0.005 PPi + 0.005 GTP + 0.005 GDP => Cofactor Pool | cytosol | - | - | -
Atp:L-Selenomethione S-Adenosyltransferase | Selenomethionine + H2O + ATP <=> Se-Adenosylselenomethionine + Phosphate + PPi + H+ | cytosol | 2.5.1.6 | gva:HMPREF0424_0913 | -
Alpha-Amylase, Amy3, Putative / 1,4-Alpha-D-Glucan Glucanohydrolase, Putative | Starch <=> Dextrin | cytosol | 3.2.1.1 | gva:HMPREF0424_1294 or gva:HMPREF0424_0609 | -
Fructokinase | ATP + D-Fructose <=> ADP + H+ + D-fructose-6-phosphate | cytosol | 2.7.1.1, 2.7.1.4 | gva:HMPREF0424_0462 | -
O3-Acetyl-L-serine acetate-lyase (adding hydrogen sulfide) | H2S2O3 + O-Acetyl-L-serine + trdrd <=> Sulfite + Acetate + H+ + L-Cysteine + trdox | cytosol | 2.5.1.47, 2.5.1.49 | gva:HMPREF0424_0640 or pfla:Pflav_073950 or gva:HMPREF0424_0549 | -
Citrate Oxaloacetate-Lyase (Forming Acetate From The Pro-S Carboxymethyl Group Of Citrate) | Citrate <=> Acetate + Oxaloacetate | cytosol | 4.1.3.6 | - | -
Hydrogen Sulfide Nadp Oxidoreductase | 3 H2O + NADP + H2S <=> NADPH + 5 H+ + Sulfite | cytosol | - | - | -
dTDPglucose 4-epimerase | dTDPglucose <=> dTDP-galactose | cytosol | 5.1.3.2 | gva:HMPREF0424_1119 | -
precorrin-6Y C5,15-methyltransferase (decarboxylating) | Cobalt-precorrin 6B + 2 S-Adenosyl-L-methionine <=> Cobalt-precorrin 8 + CO2 + 2 S-Adenosyl-homocysteine + H+ | cytosol | 2.1.1.132 | lmh:LMHCC_1455 | -
CTP:tRNA cytidylyltransferase | tRNA with a 3' cytidine + CTP <=> tRNA with a 3' CC + PPi + H+ | cytosol | 2.7.7.72 | chu:CHU_2535 | -
ATP:tRNA adenylyltransferase | tRNA with a 3' CC + ATP <=> tRNA with a 3' CCA end + PPi + H+ | cytosol | 2.7.7.72 | chu:CHU_2535 | -
Cyanoglycoside glucohydrolase | Cyanoglycoside + H2O <=> Cyanohydrin + D-Glucose | cytosol | 3.2.1.21 | noa:BKM31_32915 | -
B-Galactosidase | Galactose + D-Glucose => LACT + H2O | cytosol | 3.2.1.108, 3.2.1.23 | bbf:BBB_0459 | -
biotin carboxylase | ATP + H2CO3 + Holo-[carboxylase] <=> Carboxybiotin-carboxyl-carrier protein + ADP + Phosphate + H+ | cytosol | 6.3.4.14 | gva:HMPREF0424_1199 | -
Os03g0599800 protein | UDP-L-arabinofuranose <=> UDP-L-arabinose | cytosol | 5.4.99.30 | gva:HMPREF0424_1179 or lacy:A4V08_23345 | -
R05617_c | 14 Farnesylfarnesylgeraniol + 37 1-4-Dihydroxy-2-naphthoate <=> 47 2dmmq7 + 27 CO2 + 14 PPi + 135 H+ | cytosol | - | gva:HMPREF0424_0615 | -
Monocarboxylic acid amide amidohydrolase | Monocarboxylic acid amide + H2O <=> Carboxylic acid + NH3 | cytosol | 3.5.1.4 | lagg:B0E33_10030 | -
tRNA-guanine:queuine tRNA-ribosyltransferase | Base Q + tRNA guanine <=> tRNA queuine + Guanine | cytosol | 2.4.2.29 | gva:HMPREF0424_1343 | -
Decaprenyl diphosphate synthase | 7 Isopentenyldiphosphate + Farnesyldiphosphate <=> (E,E,E,E,E,E,E,Z,Z) Decaprenyl diphosphate + 7 PPi + 7 H+ | cytosol | - | - | -
undecaprenyl-diphosphate synthase | (E,E,E,E,E,E,E,Z,Z) Decaprenyl diphosphate + Isopentenyldiphosphate <=> PPi + H+ + Bactoprenyl diphosphate | cytosol | - | - | -
Peptidoglycan synthesis | Undecaprenyl-diphospho-N-acetylmuramoyl-(N-acetylglucosamine)-L-alanyl-gamma-D-glutamyl-L-lysyl-D-alanyl-D-alanine + Undecaprenyl-diphospho-N-acetylmuramoyl--N-acetylglucosamine-L-ala-D-glu-meso-2-6-diaminopimeloyl-D-ala-D-ala + 4 ATP + H2O => generic peptidoglycan (mass) + Bactoprenyl diphosphate + 0.5 D-Alanine + 4 ADP + 4 Phosphate | cytosol | - | - | -
UDP-N-acetylmuramoyl-L-alanyl-D-gamma-glutamyl-meso-2,6-diaminopimelate-D-alanine L,D-carboxypeptidase | UDP-N-acetylmuramoyl-L-alanyl-D-gamma-glutamyl-meso-2,6-diaminopimelate-D-alanine + H2O <=> D-Alanine + UDP-N-acetylmuramoyl-L-alanyl-D-gamma-glutamyl-meso-2-6-diaminopimelate | cytosol | - | - | -
Gram positive cell wall biosynthesis | 0.05 Teichoic acid + 1.5 generic peptidoglycan (mass) => Cell Wall polymer | cytosol | - | - | -
DNA replication | TTP + dATP + 0.5 dCTP + 0.5 dGTP + 4 ATP + H2O => DNA replication + 4 ADP + 4 Phosphate + PPi | cytosol | - | - | -
5',5'''-P-1,P-4-tetraphosphate phosphorylase | ADP + GTP + H+ <=> H2O + Phosphate + AppppA | cytosol | - | - | -
RXN-12641 | DIHYDRO-SPHINGOSINE + NAD <=> 3-Dehydrosphinganine + NADH + H+ | cytosol | 1.1.1.- | - | -
CTP:Sedoheptulose 7-phosphate 1-phosphotransferase | CTP + Sedoheptulose7-phosphate <=> H+ + CDP + Sedoheptulose 1,7-bisphosphate | cytosol | 2.7.1.11 | - | -
UTP:Sedoheptulose 7-phosphate 1-phosphotransferase | UTP + Sedoheptulose7-phosphate <=> UDP + H+ + Sedoheptulose 1,7-bisphosphate | cytosol | 2.7.1.11 | - | -
palmitoyl-UDP-glucosyltransferase (monoglucosyl) | 1,2-Diacyl-sn-glycerol dihexadecanoyl + UDP-glucose <=> Monoglucosyl-1,2 dipalmitoylglycerol + UDP | cytosol | - | - | -
Lipid composition | 0.005 Phosphatidylglycerophosphate ditetradecanoyl + 0.005 Phosphatidylglycerophosphate dihexadecanoyl + 0.005 Diglucosyl-1,2 dipalmitoylglycerol + 0.005 Diglucosyl-1,2 dimyristoylglycerol + 0.005 Monoglucosyl-1,2 dimyristoylglycerol + 0.005 Phosphatidylglycerol dioctadecanoyl + 0.005 Monoglucosyl-1,2 dipalmitoylglycerol => Lipid | cytosol | - | - | -
palmitoyl-UDP-glucosyltransferase (diglucosyl) | UDP-glucose + Monoglucosyl-1,2 dipalmitoylglycerol <=> UDP + Diglucosyl-1,2 dipalmitoylglycerol | cytosol | - | - | -
Biotin synthase | Dethiobiotin + H2O + ATP + 2 NAD + H2S => 2 NADH + PPi + AMP + 3 H+ + BIOT | cytosol | - | - | -
fatty-acid--CoA ligase (n-C24:0), peroxisomal | ATP + CoA + tetracosanoate => Lignoceroyl-CoA + PPi + AMP + H+ | cytosol | - | - | -
fatty acid oxidation (tetradecansoyl-CoA), peroxisomal | 3 H2O + 3 NAD + 3 O2 + 3 CoA + Lignoceroyl-CoA <=> 3 NADH + 3 Acetyl-CoA + 3 H2O2 + 3 H+ + strcoa | cytosol | - | - | -
Threonine dehydrogenase | H2 + Acetyl-CoA + Glycine => CoA + L-Threonine | cytosol | - | - | -
Fatty acid oxidation (double bond on odd num. carbon), peroxisomal | 6 H2O + 6 NAD + 5 O2 + 6 CoA + Tetradecenoyl-CoA <=> 6 NADH + 7 Acetyl-CoA + 5 H2O2 + 7 H+ | cytosol | - | - | -
stearoyl-1-acylglycerol-3-phosphate O-acyltransferase | H+ + strcoa + 1-octadecanoyl-sn-glycerol 3-phosphate <=> CoA + 1,2-dioctadecanoyl-sn-glycerol 3-phosphate | cytosol | 2.3.1.51 | - | -
cardiolipin hydrolase (periplasm, n-C18:0) | cardiolipin tetraoctadecanoyl + H2O <=> 1,2-dioctadecanoyl-sn-glycerol 3-phosphate + Phosphatidylglycerol dioctadecanoyl | cytosol | - | - | -
cardiolipin synthase (periplasmic, n-C18:0) | 2 Phosphatidylglycerol dioctadecanoyl <=> Glycerol + cardiolipin tetraoctadecanoyl | cytosol | - | - | -
UDP-N-acetylmuramate:L-alanyl-gamma-D-glutamyl-meso-diaminopimelate-D-alanine ligase | L-alanine-D-glutamate-meso-2,6-diaminoheptanedioate-D-alanine + ATP + UDP-MurNAc <=> ADP + Phosphate + H+ + UDP-N-acetylmuramoyl-L-alanyl-D-gamma-glutamyl-meso-2,6-diaminopimelate-D-alanine | cytosol | - | - | -
myristoyl-glycerol-3-phosphate O-acyltransferase | Glycerol-3-phosphate + Myristoyl-CoA <=> CoA + 1-tetradecanoyl-sn-glycerol 3-phosphate | cytosol | 2.3.1.15 | - | -
myristoyl-1-acylglycerol-3-phosphate O-acyltransferase | Myristoyl-CoA + 1-tetradecanoyl-sn-glycerol 3-phosphate + H+ <=> 1,2-ditetradecanoyl-sn-glycerol 3-phosphate + CoA | cytosol | 2.3.1.51 | - | -
diacylglycerol kinase (n-C14:0) | 1,2-Diacyl-sn-glycerol ditetradecanoyl + ATP <=> ADP + 1,2-ditetradecanoyl-sn-glycerol 3-phosphate | cytosol | 2.7.1.107 | - | -
CDP-Diacylglycerol pyrophostatase (n-C14:0) | CDP-1,2-ditetradecanoylglycerol + H2O <=> CMP + H+ + 1,2-ditetradecanoyl-sn-glycerol 3-phosphate | cytosol | 3.6.1.26 | - | -
diacylglycerol kinase (n-C16:0) | ATP + 1,2-Diacyl-sn-glycerol dihexadecanoyl <=> 1,2-dihexadecanoyl-sn-glycerol 3-phosphate + ADP | cytosol | 2.7.1.107 | - | -
CDP-Diacylglycerol pyrophostatase (n-C16:0) | CDP-1,2-dihexadecanoylglycerol + H2O <=> CMP + H+ + 1,2-dihexadecanoyl-sn-glycerol 3-phosphate | cytosol | 3.6.1.26 | - | -
palmitoyl-1-acylglycerol-3-phosphate O-acyltransferase | Palmitoyl-CoA + 1-hexadecanoyl-sn-glycerol 3-phosphate <=> CoA + 1,2-dihexadecanoyl-sn-glycerol 3-phosphate | cytosol | 2.3.1.51 | - | -
Myristicoyl-CoA desaturase (n-C14:0CoA -> n-C14:1CoA) | NADPH + O2 + 2 H+ + Myristoyl-CoA <=> Tetradecenoyl-CoA + 2 H2O + NADP | cytosol | - | - | -
acyl carrier protein synthase, mitochondrial | H2O + CoA => Adenosine 3-5-bisphosphate + 2 H+ + Phosphopantetheine | cytosol | - | - | -
Ornithine Ketoacid Aminotransferase | Glyoxalate + Ornithine <=> Glycine + L-Glutamate5-semialdehyde | cytosol | 2.6.1.13 | - | -
myristoyl-UDP-glucosyltransferase (monoglucosyl) | UDP-glucose + 1,2-Diacyl-sn-glycerol ditetradecanoyl <=> UDP + Monoglucosyl-1,2 dimyristoylglycerol | cytosol | - | - | -
myristoyl-UDP-glucosyltransferase (diglucosyl) | UDP-glucose + Monoglucosyl-1,2 dimyristoylglycerol <=> UDP + Diglucosyl-1,2 dimyristoylglycerol | cytosol | - | - | -
Phosphatidylglycerol synthase (n-C14:0) | CDP-1,2-ditetradecanoylglycerol + Glycerol-3-phosphate <=> CMP + Phosphatidylglycerophosphate ditetradecanoyl | cytosol | 2.7.8.5 | - | -
protoporphyrinogen oxidase anaerobic | ProtoporphyrinogenIX <=> 6 H+ + Protoporphyrin | cytosol | - | - | -
Protoporphyrinogen oxidase | 3 O2 + 6 H+ + ProtoporphyrinogenIX <=> 6 H2O + Protoporphyrin | cytosol | 1.3.3.4 | - | -
Glycerol-3-Phosphate: Acyl-Coa Acyltransferase (16:0) | H+ + Glycerol-3-phosphate + Palmitoyl-CoA <=> 1-hexadecanoyl-sn-glycerol 3-phosphate + CoA | cytosol | 2.3.1.15 | - | -
Nicotinate Nucleotide Pyrophosphate Phosphoribosyltransferase Carboxylating | 3 Quinolinate + H+ + 5 PRPP => 6 PPi + 13 CO + 3 Nicotinate ribonucleotide | cytosol | - | - | -
R08125 | H2O + Fructoselysine 6-phosphate <=> L-Lysine + 6-O-phosphonato-alpha-D-glucopyranose | cytosol | 3.5.-.- | - | -
Glucose 6-Phosphate Dehydrogenase (G6P-A) | NADP + 6-O-phosphonato-alpha-D-glucopyranose <=> NADPH + H+ + 6-phospho-D-glucono-1-5-lactone | cytosol | 1.1.1.49 | gva:HMPREF0424_0185 | -
RNA transcription | 0.5 CTP + 0.5 UTP + 2 ATP + 0.5 GTP + H2O => RNA transcription + 2 ADP + 2 Phosphate + PPi | cytosol | - | - | -
acyl-[acyl-carrier-protein] synthetase  (n-C8:0) | octanoate + ATP + ACP <=> PPi + AMP + H+ + Octanoyl-ACP | cytosol | 6.2.1.20, 6.2.1.47 | - | -
rxn41598_c | 40 H2O + 40 ATP + N2 + 12 Reduced-ferredoxins <=> 40 ADP + 40 Phosphate + 2 NH3 + 26 H+ + 3 H2 + 12 Oxidized-ferredoxins | cytosol | 1.18.6.2 | - | -
nitrogenase | N2 + 8 ferredoxin (reduced) 2[4Fe-4S] + 32 H2O + 32 ATP <=> 8 ferredoxin (oxidized) 2[4Fe-4S] + 32 ADP + 32 Phosphate + 2 NH3 + 22 H+ + H2 | cytosol | - | - | -
indolepyruvate ferredoxin oxidoreductase (phenylpyvurate) | CoA + Phenylpyruvate + 2 ferredoxin (oxidized) 2[4Fe-4S] <=> CO2 + H+ + Phenylacetyl-CoA + 2 ferredoxin (reduced) 2[4Fe-4S] | cytosol | - | - | -
Aldehyde Dehydrogenase [Nad(P)+] | NADH + octanoate => alpha-Tolualdehyde + H2O + NAD + 6 H+ | cytosol | 1.2.1.3, 1.2.1.5 | - | -
(E)-Octaprenyl-Diphosphate:Isopentenyl-Diphosphate Octaprenyltranstransferase | Isopentenyldiphosphate + Farnesylfarnesylgeraniol => Solanesyl diphosphate + PPi + H+ | cytosol | 2.5.1.-, 2.5.1.84, 2.5.1.85 | - | -
OPPSYN-RXN | Solanesyl diphosphate + Isopentenyldiphosphate => (2E,6E,10E,14E,18E,22E,26E,30E,34E)-3,7,11,15,19,23,27,31,35,39-decamethyltetraconta-2,6,10,14,18,22,26,30,34,38-decaen-1-yl diphosphate + PPi + H+ | cytosol | 2.5.1.- | - | -
undecaprenyl-diphosphate synthase | Isopentenyldiphosphate + (2E,6E,10E,14E,18E,22E,26E,30E,34E)-3,7,11,15,19,23,27,31,35,39-decamethyltetraconta-2,6,10,14,18,22,26,30,34,38-decaen-1-yl diphosphate => PPi + H+ + Bactoprenyl diphosphate | cytosol | - | - | -
Sodium Pump | 2 K+ [extracellular] + H2O [extracellular] + ATP [cytosol] + 3 Na+ [extracellular] <=> ADP [cytosol] + Phosphate [cytosol] + H+ [cytosol] + 2 K+ [cytosol] + 3 Na+ [cytosol] | several | 3.6.3.9, 7.2.2.l | - | -
Phosphatidylglycerol synthase (n-C16:0) | Glycerol-3-phosphate + CDP-1,2-dihexadecanoylglycerol <=> CMP + Phosphatidylglycerophosphate dihexadecanoyl | cytosol | 2.7.8.5 | - | -
aminopeptidase (pro-gly) | L-Prolinylglycine + H2O => Glycine + 2 H+ + L-Proline | cytosol | 3.4.11.2 | - | -
Pyridoxal 5'-Phosphate Synthase (Glutamine Hydrolyzing) | NH3 + ribose-5-phosphate + Glyceraldehyde3-phosphate => Pyridoxal phosphate + 4 H2O + Phosphate + H+ | cytosol | 4.3.3.6 | - | -
Teichoic acid biosynthesis | N-Acetyl-beta-D-mannosaminyl-1,4-N-acetyl-D- glucosaminyldiphosphoundecaprenol + CDPglycerol => CMP + Teichoic acid | cytosol | - | - | -
rxn40643_c | 3 Reduced-flavodoxins + 4 O2 + 2 L-Arginine + 4 H+ <=> 3 Oxidized-flavodoxins + 4 H2O + 2 Citrulline + 2 NO | cytosol | 1.14.14.47 | - | -